Purine metabolism in Helicobacter pylori (strain 52)
Subsystem of Path2Models BMID000000142835, a genome-scale metabolic model of Helicobacter pylori (strain 52). It holds 58 reactions and 34 genes.
The model assigns no subsystems; reactions are grouped by the KEGG pathway of their KEGG reaction, so a group may be only a fragment of its pathway. Arrows are two-way because the pipeline did not curate directions.

- H(+) + AMP + 5-phosphoribosyl diphosphate <-> ATP + D-ribose 5-phosphate in the intracellular. ATP:D-ribose-5-phosphate diphosphotransferase (EC 2.7.6.1), encoded by HPKB_0606. KEGG R01049.
- alpha-D-ribose 1-phosphate(2-) <-> D-ribose 5-phosphate in the intracellular. D-Ribose 1,5-phosphomutase (EC 5.4.2.2, 5.4.2.7), encoded by HPKB_1211. KEGG R01057.
- H(+) + N(1)-(5-phospho-D-ribosyl)glycinamide(1-) + ADP + phosphate <-> glycine + ATP + 5-phosphonato-D-ribosylaminium(1-) in the intracellular. 5-Phospho-D-ribosylamine:glycine ligase (ADP-forming) (EC 6.3.4.13), encoded by HPKB_1154. KEGG R04144.
- (2S)-2-[5-amino-1-(5-O-phosphonato-beta-D-ribosyl)imidazole-4-carboxamido]succinate <-> 5-amino-1-(5-phospho-D-ribosyl)imidazole-4-carboxamide(2-) + fumarate(2-) in the intracellular. 1-(5'-Phosphoribosyl)-5-amino-4-(N-succinocarboxamide)-imidazole AMP-lyase (EC 4.3.2.2), encoded by HPKB_1043. KEGG R04559.
- 5-phosphoribosyl diphosphate + 5-amino-4-imidazolecarboxyamide <-> diphosphate(3-) + 5-amino-1-(5-phospho-D-ribosyl)imidazole-4-carboxamide(2-) in the intracellular. 1-(5'-Phosphoribosyl)-5-amino-4-imidazolecarboxamide:pyrophosphate phosphoribosyltransferase (EC 2.4.2.7), encoded by HPKB_0772. KEGG R04378.
- ATP + A 3'-phosphopolynucleotide <-> diphosphate(3-) + A 3'-phosphopolynucleotide in the intracellular. ATP:polynucleotide adenylyltransferase (EC 2.7.7.19, 2.7.7.48, 2.7.7.6), encoded by HPKB_0574 or HPKB_1128 or HPKB_1226. KEGG R00435.
- A 3'-phosphopolynucleotide + phosphate <-> A 3'-phosphopolynucleotide + ADP in the intracellular. polyribonucleotide:phosphate adenylyltransferase (EC 2.7.7.8), encoded by HPKB_1150. KEGG R00437.
- A 3'-phosphopolynucleotide + phosphate <-> GDP(2-) + A 3'-phosphopolynucleotide in the intracellular. polyribonucleotide:phosphate guanylyltransferase (EC 2.7.7.8), encoded by HPKB_1150. KEGG R00439.
- A 3'-phosphopolynucleotide + GTP <-> diphosphate(3-) + A 3'-phosphopolynucleotide in the intracellular. GTP:RNA guanylyltransferase (DNA-directed) (EC 2.7.7.48, 2.7.7.6), encoded by HPKB_0574 or HPKB_1128 or HPKB_1226. KEGG R00441.
- diphosphate(3-) + DNA <-> dATP + DNA in the intracellular. Deoxyadenosine 5'-triphosphate:DNA deoxynucleotidyltransferase (DNA-directed) (EC 2.7.7.7), encoded by HPKB_0430 or HPKB_0632 or HPKB_0837 or HPKB_1167 or HPKB_1182 or HPKB_1372 or HPKB_1452. KEGG R00375.
- ATP + dADP <-> dATP + ADP in the intracellular. ATP:dADP phosphotransferase (EC 2.7.4.6), encoded by HPKB_0206. KEGG R01137.
- pyruvate + dATP <-> H(+) + dADP + phosphoenolpyruvate in the intracellular. dATP:pyruvate 2-O-phosphotransferase (EC 2.7.1.40), encoded by HPKB_0206. KEGG R01138.
- thioredoxin + ADP <-> thioredoxin disulfide + H2O + dADP in the intracellular. 2'-Deoxyadenosine 5'-diphosphate:oxidized-thioredoxin 2'-oxidoreductase (EC 1.17.4.1), encoded by HPKB_0668 or HPKB_1019. KEGG R02017.
- dADP + ADP <-> ATP + dAMP in the intracellular. ATP:dAMP phosphotransferase (EC 2.7.4.11, 2.7.4.3), encoded by HPKB_0726. KEGG R01547.
- H2O + dAMP <-> 2'-deoxyadenosine + phosphate in the intracellular. 2'-Deoxyadenosine 5'-monophosphate phosphohydrolase (EC 3.1.3.5), encoded by HPKB_0898. KEGG R02088.
- adenine + 2-deoxy-alpha-D-ribose 1-phosphate(2-) <-> 2'-deoxyadenosine + phosphate in the intracellular. Deoxyadenosine:orthophosphate ribosyltransferase (EC 2.4.2.1, 2.4.2.4), encoded by HPKB_1108. KEGG R02557.
- H(+) + dAMP + ADP <-> ATP + 2'-deoxyadenosine in the intracellular. ATP:deoxyadenosine 5'-phosphotransferase (EC 2.7.1.74, 2.7.1.76), encoded by HPKB_0898. KEGG R02089.
- thioredoxin + GDP(2-) <-> thioredoxin disulfide + H2O + dGDP in the intracellular. 2'-Deoxyguanosine 5'-diphosphate:oxidized-thioredoxin 2'-oxidoreductase (EC 1.17.4.1), encoded by HPKB_0668 or HPKB_1019. KEGG R02019.
- dGDP + ADP <-> ATP + dGMP(2-) in the intracellular. ATP:dGMP phosphotransferase (EC 2.7.4.12, 2.7.4.8), encoded by HPKB_0328. KEGG R02090.
- H2O + dGMP(2-) <-> 2'-deoxyguanosine + phosphate in the intracellular. 2'-Deoxyguanosine 5'-monophosphate phosphohydrolase (EC 3.1.3.2, 3.1.3.31, 3.1.3.5, 3.1.3.6, 3.6.1.11), encoded by HPKB_0898. KEGG R01968.
- guanine + 2-deoxy-alpha-D-ribose 1-phosphate(2-) <-> 2'-deoxyguanosine + phosphate in the intracellular. Deoxyguanosine:orthophosphate ribosyltransferase (EC 2.4.2.1, 2.4.2.4), encoded by HPKB_1108. KEGG R01969.
- H(+) + dGMP(2-) + ADP <-> ATP + 2'-deoxyguanosine in the intracellular. ATP:deoxyguanosine 5'-phosphotransferase (EC 2.7.1.113, 2.7.1.74), encoded by HPKB_0898. KEGG R01967.
- H(+) + ATP + dGDP <-> dGTP(3-) + ADP in the intracellular. ATP:dGDP phosphotransferase (EC 2.7.4.6), encoded by HPKB_0206. KEGG R01857.
- diphosphate(3-) + DNA <-> dGTP(3-) + DNA in the intracellular. Deoxyguanosine 5'-triphosphate:DNA deoxynucleotidyltransferase (DNA-directed) (EC 2.7.7.7), encoded by HPKB_0430 or HPKB_0632 or HPKB_0837 or HPKB_1167 or HPKB_1182 or HPKB_1372 or HPKB_1452. KEGG R00376.
- pyruvate + dGTP(3-) <-> H(+) + dGDP + phosphoenolpyruvate in the intracellular. dGTP:pyruvate 2-O-phosphotransferase (EC 2.7.1.40), encoded by HPKB_0206. KEGG R01858.
- pyruvate + ATP <-> H(+) + ADP + phosphoenolpyruvate in the intracellular. ATP:pyruvate 2-O-phosphotransferase (EC 2.7.1.40), encoded by HPKB_0206 or HPKB_0131. KEGG R00200.
- H(+) + pyruvate + GTP <-> H(+) + GDP(2-) + phosphoenolpyruvate in the intracellular. GTP:pyruvate 2-O-phosphotransferase (EC 2.7.1.40), encoded by HPKB_0206. KEGG R00430.
- H(+) + IMP(2-) + L-aspartate(1-) + GTP <-> 2 H(+) + GDP(2-) + N(6)-(1,2-dicarboxylatoethyl)-AMP(4-) + phosphate in the intracellular. IMP:L-aspartate ligase (GDP-forming) (EC 6.3.4.4), encoded by HPKB_0265. KEGG R01135.
- AMP + fumarate(2-) <-> N(6)-(1,2-dicarboxylatoethyl)-AMP(4-) in the intracellular. N6-(1,2-dicarboxyethyl)AMP AMP-lyase (fumarate-forming) (EC 4.3.2.2), encoded by HPKB_1043. KEGG R01083.
- H(+) + GMP(3-) + ATP <-> GDP(2-) + ADP in the intracellular. ATP:GMP phosphotransferase (EC 2.7.4.8), encoded by HPKB_0328. KEGG R00332.
- H(+) + GTP + ADP <-> ATP + GDP(2-) in the intracellular. ATP:GDP phosphotransferase (EC 2.7.4.6, 2.7.4.8), encoded by HPKB_0206. KEGG R00330.
- adenine + 5-phosphoribosyl diphosphate <-> diphosphate(3-) + AMP in the intracellular. AMP:diphosphate phospho-D-ribosyltransferase (EC 2.4.2.7, 2.4.2.8), encoded by HPKB_0772. KEGG R00190.
- 2 H(+) + diphosphate(3-) + GMP(3-) + AMP <-> NH4(+) + 5'-xanthylate(2-) + ATP in the intracellular. Xanthosine-5'-phosphate:ammonia ligase (AMP-forming) (EC 6.3.4.1, 6.3.5.2), encoded by HPKB_0973. KEGG R01230.
- 2 H(+) + GMP(3-) + NADPH <-> IMP(2-) + NH4(+) + NADP(+) in the intracellular. inosine-5'-phosphate:NADP+ oxidoreductase (aminating) (EC 1.6.6.8, 1.7.1.7), encoded by HPKB_0493. KEGG R01134.
- inosine + phosphate <-> IMP(2-) + H2O in the intracellular. Inosine 5'-monophosphate phosphohydrolase (EC 3.1.3.1, 3.1.3.31, 3.1.3.5), encoded by HPKB_0898. KEGG R01126.
- H(+) + NADH(2-) + 5'-xanthylate(2-) <-> IMP(2-) + H2O + NAD(+) in the intracellular. IMP:NAD+ oxidoreductase (EC 1.1.1.205), encoded by HPKB_0517. KEGG R01130.
- 2 H(+) + urea + H2O <-> CO(2) + 2 NH4(+) in the intracellular. Urea amidohydrolase (EC 3.5.1.5), encoded by HPKB_0084 or HPKB_0085. KEGG R00131.
- H2O + 5'-xanthylate(2-) + ATP + L-glutamine zwitterion <-> 2 H(+) + diphosphate(3-) + GMP(3-) + AMP + L-glutamate in the intracellular. Xanthosine-5'-phosphate:L-glutamine amido-ligase (AMP-forming) (EC 6.3.4.1, 6.3.5.2), encoded by HPKB_0973. KEGG R01231.
- guanosine + phosphate <-> GMP(3-) + H2O in the intracellular. Guanosine 5'-monophosphate phosphohydrolase (EC 3.1.3.1, 3.1.3.2, 3.1.3.25, 3.1.3.31, 3.1.3.5, 3.1.3.6, 3.6.1.11), encoded by HPKB_0898. KEGG R01227.
- guanine + 5-phosphoribosyl diphosphate <-> diphosphate(3-) + GMP(3-) in the intracellular. GMP:diphosphate 5-phospho-alpha-D-ribosyltransferase (EC 2.4.2.22, 2.4.2.7, 2.4.2.8), encoded by HPKB_0613 or HPKB_0772. KEGG R01229.
- 9H-xanthine + 5-phosphoribosyl diphosphate <-> diphosphate(3-) + 5'-xanthylate(2-) in the intracellular. XMP:pyrophosphate phosphoribosyltransferase (EC 2.4.2.22, 2.4.2.8), encoded by HPKB_0613. KEGG R02142.
- H2O + 5'-xanthylate(2-) <-> xanthosine + phosphate in the intracellular. Xanthosine 5'-phosphate phosphohydrolase (EC 3.1.3.5), encoded by HPKB_0898. KEGG R02719.
- 9H-xanthine + alpha-D-ribose 1-phosphate(2-) <-> xanthosine + phosphate in the intracellular. Xanthosine:orthophosphate ribosyltransferase (EC 2.4.2.-, 2.4.2.1), encoded by HPKB_1108. KEGG R02297.
- ATP + ADP <-> ATP + ADP in the intracellular. ATP:ADP phosphatransferase (EC 2.4.2.12, 2.7.4.6, 3.6.4.10), encoded by HPKB_0206. KEGG R00124.
- AMP + ATP <-> 2 ADP in the intracellular. ATP:AMP phosphotransferase (EC 2.7.4.3), encoded by HPKB_0726. KEGG R00127.
- hypoxanthine + 2-deoxy-alpha-D-ribose 1-phosphate(2-) <-> phosphate + 2'-deoxyinosine in the intracellular. Deoxyinosine:orthophosphate ribosyltransferase (EC 2.4.2.1, 2.4.2.4), encoded by HPKB_1108. KEGG R02748.
- H(+) + ATP + IDP <-> ITP(3-) + ADP in the intracellular. ATP:IDP phosphotransferase (EC 2.7.4.6), encoded by HPKB_0206. KEGG R00722.
- 2 H(+) + guanosine 3',5'-bis(diphosphate) + phosphate <-> H(+) + guanosine 3'-diphosphate 5'-triphosphate + H2O in the intracellular. guanosine 3'-diphosphate 5'-triphosphate 5'-phosphohydrolase (EC 3.6.1.11, 3.6.1.40), encoded by HPKB_0289. KEGG R03409.
- H(+) + AMP + guanosine 3'-diphosphate 5'-triphosphate <-> ATP + GTP in the intracellular. ATP:GTP 3'-diphosphotransferase (EC 2.7.6.5), encoded by HPKB_0575. KEGG R00429.
- H2O + 2',3'-cyclic GMP <-> H(+) + 3'-GMP in the intracellular. 2',3'-Cyclic GMP 3'-nucleotidohydrolase (EC 3.1.4.16), encoded by HPKB_0117. KEGG R05135.
- H2O + 2',3'-cyclic AMP <-> H(+) + 3'-AMP in the intracellular. 2',3'-Cyclic AMP 3'-nucleotidohydrolase (EC 3.1.4.16), encoded by HPKB_0117. KEGG R03537.
- dIDP + ATP <-> dITP + ADP in the intracellular. ATP:dIDP phosphotransferase (EC 2.7.4.6), encoded by HPKB_0206. KEGG R03530.
- H(+) + AMP + ADP <-> adenosine + ATP in the intracellular. ATP:adenosine 5'-phosphotransferase (EC 2.7.1.20, 2.7.1.74), encoded by HPKB_0898. KEGG R00185.
- adenosine + phosphate <-> AMP + H2O in the intracellular. Adenosine 5'-monophosphate phosphohydrolase (EC 3.1.3.1, 3.1.3.2, 3.1.3.31, 3.1.3.5, 3.1.3.6, 3.6.1.11, 3.6.1.5, 3.6.1.9), encoded by HPKB_0898. KEGG R00183.
- adenosine + phosphate <-> adenine + alpha-D-ribose 1-phosphate(2-) in the intracellular. Adenosine:phosphate alpha-D-ribosyltransferase (EC 2.4.2.1, 2.4.2.28), encoded by HPKB_1108. KEGG R01561.
- H2O + adenosine <-> adenine + beta-D-ribose in the intracellular. Adenosine ribohydrolase (EC 3.2.2.1, 3.2.2.7, 3.2.2.8), encoded by HPKB_1108. KEGG R01245.
- hypoxanthine + alpha-D-ribose 1-phosphate(2-) <-> inosine + phosphate in the intracellular. inosine:phosphate alpha-D-ribosyltransferase (EC 2.4.2.1, 2.4.2.15, 2.4.2.44), encoded by HPKB_1108. KEGG R01863.
- guanine + alpha-D-ribose 1-phosphate(2-) <-> guanosine + phosphate in the intracellular. guanosine:phosphate alpha-D-ribosyltransferase (EC 2.4.2.1, 2.4.2.15), encoded by HPKB_1108. KEGG R02147.

Genes: HPKB_0606, HPKB_1211, HPKB_0668, HPKB_1019, HPKB_1154, HPKB_1043, HPKB_1150, HPKB_0574, HPKB_1128, HPKB_1226, HPKB_0430, HPKB_0632, HPKB_0837, HPKB_1167, HPKB_1182, HPKB_1372, HPKB_1452, HPKB_0206, HPKB_0726, HPKB_0265, HPKB_0898, HPKB_0772, HPKB_1108, HPKB_0493, HPKB_0517, HPKB_0973, HPKB_0328, HPKB_0084, HPKB_0085, HPKB_0289, HPKB_0575, HPKB_0613, HPKB_0117, HPKB_0131